One subsystem of Path2Models BMID000000142429, a genome-scale metabolic model of Helicobacter pylori (strain v225d): 6 reactions and 12 genes.
The model assigns no subsystems; reactions are grouped by the KEGG pathway of their KEGG reaction, so a group may be only a fragment of its pathway. Arrows are two-way because the pipeline did not curate directions.

1. Acetyl-CoA:acetyl-CoA C-acetyltransferase, EC 2.3.1.16, 2.3.1.9
   CoA + acetoacetyl-CoA(4-) <-> 2 acetyl-CoA(4-)  (intracellular)
   Genes: HPV225_0697

2. Acetyl-CoA:carbon-dioxide ligase (ADP-forming), EC 6.4.1.2
   H(+) + malonyl-CoA(5-) + ADP + phosphate <-> acetyl-CoA(4-) + ATP + bicarbonate  (intracellular)
   Genes: HPV225_0563 or HPV225_0977 or HPV225_1100 or HPV225_1101

3. (2S,3R)-3-Hydroxybutane-1,2,3-tricarboxylate hydro-lyase, EC 4.2.1.99
   (2S,3R)-3-hydroxybutane-1,2,3-tricarboxylate <-> (Z)-but-2-ene-1,2,3-tricarboxylate + H2O  (intracellular)
   Genes: HPV225_0790

4. ATP:propanoate phosphotransferase, EC 2.7.2.1, 2.7.2.15
   ATP + propionate <-> propanoyl phosphate + ADP  (intracellular)
   Genes: HPV225_0924

5. propanoyl-CoA:phosphate propanoyltransferase, EC 2.3.1.8, 2.3.1.n10
   CoA + propanoyl phosphate <-> propionyl-CoA(4-) + phosphate  (intracellular)
   Genes: HPV225_0925

6. 2-oxobutanoate:ferredoxin 2-oxidoreductase (CoA-propanoylating), EC 1.2.7.1, 1.2.7.2
   2 H(+) + CO(2) + 2 reduced ferredoxin + propionyl-CoA(4-) <-> CoA + 2-oxobutanoate + 2 oxidized ferredoxin  (intracellular)
   Genes: HPV225_1127 or HPV225_1128 or HPV225_1129 or HPV225_1130

Subsystem: Propanoate metabolism